A KEGG organism pathway
Organism: Comamonas kerstersii (Prokaryotes > Bacteria > Betaproteobacteria > Comamonas)
The steps and any description are KEGG's general ones. This genome's genes are matched to them by orthology.

Reaction sequence 1:
(1) L-Glutamate => L-Glutamyl-tRNA(Glu). tRNA(Glu) + L-Glutamate + ATP <=> L-Glutamyl-tRNA(Glu) + Diphosphate + AMP (R05578, EC 6.1.1.17). Catalysed by glutamyl-tRNA synthetase: B5M06_16260.
(2) L-Glutamyl-tRNA(Glu) => (S)-4-Amino-5-oxopentanoate. L-Glutamyl-tRNA(Glu) + NADPH + H+ <=> (S)-4-Amino-5-oxopentanoate + tRNA(Glu) + NADP+ (R04109, EC 1.2.1.70). Catalysed by glutamyl-tRNA reductase: B5M06_08115.
(3) (S)-4-Amino-5-oxopentanoate => 5-Aminolevulinate. 5-Aminolevulinate <=> (S)-4-Amino-5-oxopentanoate (R02272, EC 5.4.3.8). Catalysed by glutamate-1-semialdehyde 2,1-aminomutase: B5M06_02710.
(4) 5-Aminolevulinate => Porphobilinogen. 2 5-Aminolevulinate <=> Porphobilinogen + 2 H2O (R00036, EC 4.2.1.24). Catalysed by porphobilinogen synthase: B5M06_04955.
(5) Porphobilinogen => Hydroxymethylbilane. 4 Porphobilinogen + H2O <=> Hydroxymethylbilane + 4 Ammonia (R00084, EC 2.5.1.61). Catalysed by hydroxymethylbilane synthase: B5M06_10150.
(6) Hydroxymethylbilane => Uroporphyrinogen III. Hydroxymethylbilane <=> Uroporphyrinogen III + H2O (R03165, EC 4.2.1.75). Catalysed by uroporphyrinogen-III synthase: B5M06_10145.
(7) Uroporphyrinogen III => Coproporphyrinogen III. Uroporphyrinogen III <=> Coproporphyrinogen III + 4 CO2 (R03197, EC 4.1.1.37). Catalysed by uroporphyrinogen decarboxylase: B5M06_04545.
(8) Coproporphyrinogen III => Protoporphyrinogen IX. Coproporphyrinogen III + Oxygen <=> Protoporphyrinogen IX + 2 CO2 + 2 H2O (R03220, EC 1.3.3.3). Catalysed by coproporphyrinogen III oxidase: B5M06_14080. Alternatively: Coproporphyrinogen III + 2 S-Adenosyl-L-methionine <=> Protoporphyrinogen IX + 2 CO2 + 2 L-Methionine + 2 5'-Deoxyadenosine (R06895, EC 1.3.98.3). Catalysed by oxygen-independent coproporphyrinogen III oxidase: B5M06_11745.
(9) Protoporphyrinogen IX => Protoporphyrin. Protoporphyrinogen IX + 3 Acceptor <=> Protoporphyrin + 3 Reduced acceptor (R12605, EC 1.3.99.-). Catalysed by protoporphyrinogen IX oxidase: B5M06_04950.
(10) Protoporphyrin => Heme. Protoporphyrin + Fe2+ <=> Heme + 2 H+ (R00310, EC 4.98.1.1). Catalysed by protoporphyrin/coproporphyrin ferrochelatase: B5M06_16670.

Reaction sequence 2:
(1) Cob(II)yrinate a,c diamide => Adenosyl cobyrinate a,c diamide. 2 ATP + 2 Cob(II)yrinate a,c diamide + [Reduced NADPH---hemoprotein reductase] <=> 2 Triphosphate + 2 Adenosyl cobyrinate a,c diamide + [Oxidized NADPH---hemoprotein reductase] (R12184, EC 2.5.1.17). Catalysed by cob(I)alamin adenosyltransferase: B5M06_05350, B5M06_15625; cob(I)alamin adenosyltransferase: B5M06_11785.
(2) Adenosyl cobyrinate a,c diamide => Adenosyl cobyrinate hexaamide. Adenosyl cobyrinate a,c diamide + 4 L-Glutamine + 4 ATP + 4 H2O <=> Adenosyl cobyrinate hexaamide + 4 L-Glutamate + 4 Orthophosphate + 4 ADP (R05225, EC 6.3.5.10). Catalysed by adenosylcobyric acid synthase: B5M06_11805.
(3) Adenosyl cobyrinate hexaamide => Adenosyl cobinamide. ATP + Adenosyl cobyrinate hexaamide + (R)-1-Aminopropan-2-ol <=> ADP + Orthophosphate + Adenosyl cobinamide (R07302, EC 6.3.1.10). Catalysed by adenosylcobinamide-phosphate synthase: B5M06_02555, B5M06_11795.
(4) Adenosyl cobinamide => Adenosyl cobinamide phosphate. Adenosyl cobinamide + ATP <=> Adenosyl cobinamide phosphate + ADP (R05221, EC 2.7.1.156). Catalysed by adenosylcobinamide kinase / adenosylcobinamide-phosphate guanylyltransferase: B5M06_11765. Alternatively: Adenosyl cobinamide + GTP <=> Adenosyl cobinamide phosphate + GDP (R06558, EC 2.7.1.156). Catalysed by adenosylcobinamide kinase / adenosylcobinamide-phosphate guanylyltransferase: B5M06_11765.
* Alternative to steps 3-4: Adenosyl cobyrinate hexaamide => Adenosyl cobinamide phosphate. Adenosyl cobyrinate hexaamide + D-1-Aminopropan-2-ol O-phosphate + ATP <=> Adenosyl cobinamide phosphate + ADP + Orthophosphate (R06529, EC 6.3.1.10). Catalysed by adenosylcobinamide-phosphate synthase: B5M06_02555, B5M06_11795.
(5) Adenosyl cobinamide phosphate => Adenosine-GDP-cobinamide. Adenosyl cobinamide phosphate + GTP <=> Adenosine-GDP-cobinamide + Diphosphate (R05222, EC 2.7.7.62). Catalysed by adenosylcobinamide kinase / adenosylcobinamide-phosphate guanylyltransferase: B5M06_11765.
(6) New starting compound: Dimethylbenzimidazole => N1-(5-Phospho-alpha-D-ribosyl)-5,6-dimethylbenzimidazole. Nicotinate D-ribonucleotide + Dimethylbenzimidazole <=> Nicotinate + N1-(5-Phospho-alpha-D-ribosyl)-5,6-dimethylbenzimidazole + H+ (R04148, EC 2.4.2.21). Catalysed by nicotinate-nucleotide--dimethylbenzimidazole phosphoribosyltransferase: B5M06_11815.
(7) N1-(5-Phospho-alpha-D-ribosyl)-5,6-dimethylbenzimidazole => alpha-Ribazole. N1-(5-Phospho-alpha-D-ribosyl)-5,6-dimethylbenzimidazole + H2O <=> alpha-Ribazole + Orthophosphate (R04594, EC 3.1.3.73). Catalysed by alpha-ribazole phosphatase: B5M06_03780.
(8) Adenosine-GDP-cobinamide + alpha-Ribazole => Cobamide coenzyme. Cobamide coenzyme + GMP <=> Adenosine-GDP-cobinamide + alpha-Ribazole (R05223, EC 2.7.8.26). Catalysed by adenosylcobinamide-GDP ribazoletransferase: B5M06_03785.

Reaction sequence 3:
(1) GTP => 2,5-Diamino-6-(5-phospho-D-ribosylamino)pyrimidin-4(3H)-one. GTP + 4 H2O <=> Formate + 2,5-Diamino-6-(5-phospho-D-ribosylamino)pyrimidin-4(3H)-one + 2 Orthophosphate (R00425, EC 3.5.4.25). Catalysed by 3,4-dihydroxy 2-butanone 4-phosphate synthase / GTP cyclohydrolase II: B5M06_11000.
(2) 2,5-Diamino-6-(5-phospho-D-ribosylamino)pyrimidin-4(3H)-one => 5-Amino-6-(5'-phosphoribosylamino)uracil. 2,5-Diamino-6-(5-phospho-D-ribosylamino)pyrimidin-4(3H)-one + H2O <=> 5-Amino-6-(5'-phosphoribosylamino)uracil + Ammonia (R03459, EC 3.5.4.26). Catalysed by diaminohydroxyphosphoribosylaminopyrimidine deaminase / 5-amino-6-(5-phosphoribosylamino)uracil reductase: B5M06_01790.
(3) 5-Amino-6-(5'-phosphoribosylamino)uracil => 5-Amino-6-(5'-phospho-D-ribitylamino)uracil. 5-Amino-6-(5'-phospho-D-ribitylamino)uracil + NADP+ <=> 5-Amino-6-(5'-phosphoribosylamino)uracil + NADPH + H+ (R03458, EC 1.1.1.193). Catalysed by diaminohydroxyphosphoribosylaminopyrimidine deaminase / 5-amino-6-(5-phosphoribosylamino)uracil reductase: B5M06_01790.
(4) 5-Amino-6-(5'-phospho-D-ribitylamino)uracil => 5-Amino-6-(1-D-ribitylamino)uracil. 5-Amino-6-(5'-phospho-D-ribitylamino)uracil + H2O <=> 5-Amino-6-(1-D-ribitylamino)uracil + Orthophosphate (R07280, EC 3.1.3.104). Catalysed by FMN hydrolase / 5-amino-6-(5-phospho-D-ribitylamino)uracil phosphatase: B5M06_16665.
(5) New starting compound: D-Ribulose 5-phosphate => L-3,4-Dihydroxybutan-2-one 4-phosphate. D-Ribulose 5-phosphate <=> L-3,4-Dihydroxybutan-2-one 4-phosphate + Formate (R07281, EC 4.1.99.12). Catalysed by 3,4-dihydroxy 2-butanone 4-phosphate synthase / GTP cyclohydrolase II: B5M06_11000.
(6) 5-Amino-6-(1-D-ribitylamino)uracil + L-3,4-Dihydroxybutan-2-one 4-phosphate => 6,7-Dimethyl-8-(D-ribityl)lumazine. 5-Amino-6-(1-D-ribitylamino)uracil + L-3,4-Dihydroxybutan-2-one 4-phosphate <=> 6,7-Dimethyl-8-(D-ribityl)lumazine + 2 H2O + Orthophosphate (R04457, EC 2.5.1.78). Catalysed by 6,7-dimethyl-8-ribityllumazine synthase: B5M06_02635, B5M06_10995.
(7) 6,7-Dimethyl-8-(D-ribityl)lumazine => Riboflavin. 2 6,7-Dimethyl-8-(D-ribityl)lumazine <=> Riboflavin + 5-Amino-6-(1-D-ribitylamino)uracil (R00066, EC 2.5.1.9). Catalysed by riboflavin synthase: B5M06_03945.
(8) Riboflavin => FMN. ATP + Riboflavin <=> ADP + FMN (R00549, EC 2.7.1.26). Catalysed by riboflavin kinase / FMN adenylyltransferase: B5M06_08845.
(9) FMN => FAD. ATP + FMN <=> Diphosphate + FAD (R00161, EC 2.7.7.2). Catalysed by riboflavin kinase / FMN adenylyltransferase: B5M06_08845.

Reaction sequence 4 (genes listed for only part of it):
(1) GTP => Formamidopyrimidine nucleoside triphosphate. GTP + H2O <=> Formamidopyrimidine nucleoside triphosphate (R00428, EC 3.5.4.16). Catalysed by GTP cyclohydrolase IA: B5M06_03015.
(2) Formamidopyrimidine nucleoside triphosphate => 2,5-Diaminopyrimidine nucleoside triphosphate. Formamidopyrimidine nucleoside triphosphate + H2O <=> 2,5-Diaminopyrimidine nucleoside triphosphate + Formate (R05046, EC 3.5.4.16). Catalysed by GTP cyclohydrolase IA: B5M06_03015.
(3) 2,5-Diaminopyrimidine nucleoside triphosphate <=> 2,5-Diamino-6-(5'-triphosphoryl-3',4'-trihydroxy-2'-oxopentyl)-amino-4-oxopyrimidine (R05048, EC 3.5.4.16). Catalysed by GTP cyclohydrolase IA: B5M06_03015.
(4) 2,5-Diamino-6-(5'-triphosphoryl-3',4'-trihydroxy-2'-oxopentyl)-amino-4-oxopyrimidine => 7,8-Dihydroneopterin 3'-triphosphate. 7,8-Dihydroneopterin 3'-triphosphate + H2O <=> 2,5-Diamino-6-(5'-triphosphoryl-3',4'-trihydroxy-2'-oxopentyl)-amino-4-oxopyrimidine (R04639, EC 3.5.4.16). Catalysed by GTP cyclohydrolase IA: B5M06_03015.
(5) 7,8-Dihydroneopterin 3'-triphosphate => Dihydroneopterin phosphate. 7,8-Dihydroneopterin 3'-triphosphate + H2O <=> Dihydroneopterin phosphate + Diphosphate (R04638, EC 3.6.1.67). Catalysed by dihydroneopterin triphosphate diphosphatase: B5M06_03025.
(6) Dihydroneopterin phosphate => 7,8-Dihydroneopterin. Reaction R04621. No gene is listed for this step.
(7) 7,8-Dihydroneopterin => 6-(Hydroxymethyl)-7,8-dihydropterin. 7,8-Dihydroneopterin <=> Glycolaldehyde + 6-(Hydroxymethyl)-7,8-dihydropterin (R03504, EC 4.1.2.25). Catalysed by 7,8-dihydroneopterin aldolase/epimerase/oxygenase: B5M06_03480.
(8) 6-(Hydroxymethyl)-7,8-dihydropterin => 6-Hydroxymethyl-7,8-dihydropterin diphosphate. ATP + 6-(Hydroxymethyl)-7,8-dihydropterin <=> AMP + 6-Hydroxymethyl-7,8-dihydropterin diphosphate (R03503, EC 2.7.6.3). Catalysed by 2-amino-4-hydroxy-6-hydroxymethyldihydropteridine diphosphokinase: B5M06_09950.
(9) From the product of step 7: 6-(Hydroxymethyl)-7,8-dihydropterin => Dihydropteroate. 6-(Hydroxymethyl)-7,8-dihydropterin + 4-Aminobenzoate <=> Dihydropteroate + H2O (R03066, EC 2.5.1.15). Catalysed by dihydropteroate synthase: B5M06_01455.
(10) From the product of step 8: 6-Hydroxymethyl-7,8-dihydropterin diphosphate => Dihydropteroate. 6-Hydroxymethyl-7,8-dihydropterin diphosphate + 4-Aminobenzoate <=> Diphosphate + Dihydropteroate (R03067, EC 2.5.1.15). Catalysed by dihydropteroate synthase: B5M06_01455.
(11) Dihydropteroate => Dihydrofolate. ATP + Dihydropteroate + L-Glutamate <=> ADP + Orthophosphate + Dihydrofolate (R02237, EC 6.3.2.12, 6.3.2.17). Catalysed by dihydrofolate synthase / folylpolyglutamate synthase: B5M06_16285.
(12) Dihydrofolate <=> Tetrahydrofolate. Tetrahydrofolate + NAD+ <=> Dihydrofolate + NADH + H+ (R00936, EC 1.5.1.3). Catalysed by dihydrofolate reductase: B5M06_11110. Alternatively: Tetrahydrofolate + NADP+ <=> Dihydrofolate + NADPH + H+ (R00939, EC 1.5.1.3). Catalysed by dihydrofolate reductase: B5M06_11110.

Reaction sequence 5:
(1) UMP <=> UDP. ATP + UMP <=> ADP + UDP (R00158, EC 2.7.4.22). Catalysed by uridylate kinase: B5M06_11240.
(2) UDP <=> UTP. ATP + UDP <=> ADP + UTP (R00156, EC 2.7.4.6). Catalysed by nucleoside-diphosphate kinase: B5M06_01155.
(3) UTP => CTP. ATP + UTP + Ammonia <=> ADP + Orthophosphate + CTP (R00571, EC 6.3.4.2). Catalysed by CTP synthase: pyrG (B5M06_10225). Alternatively: ATP + UTP + L-Glutamine + H2O <=> ADP + Orthophosphate + CTP + L-Glutamate (R00573, EC 6.3.4.2). Catalysed by CTP synthase: pyrG.
(4) CTP <=> CDP. ATP + CDP <=> ADP + CTP (R00570, EC 2.7.4.6). Catalysed by nucleoside-diphosphate kinase: B5M06_01155.

Reaction sequence 6:
(1) Pantothenate => D-4'-Phosphopantothenate. ATP + Pantothenate <=> ADP + D-4'-Phosphopantothenate (R03018, EC 2.7.1.33). Catalysed by type III pantothenate kinase: B5M06_03340.
(2) D-4'-Phosphopantothenate => (R)-4'-Phosphopantothenoyl-L-cysteine. CTP + D-4'-Phosphopantothenate + L-Cysteine <=> CMP + Diphosphate + (R)-4'-Phosphopantothenoyl-L-cysteine (R04231, EC 6.3.2.5). Catalysed by phosphopantothenoylcysteine decarboxylase / phosphopantothenate---cysteine ligase: B5M06_10230.
(3) (R)-4'-Phosphopantothenoyl-L-cysteine => Pantetheine 4'-phosphate. (R)-4'-Phosphopantothenoyl-L-cysteine <=> Pantetheine 4'-phosphate + CO2 (R03269, EC 4.1.1.36). Catalysed by phosphopantothenoylcysteine decarboxylase / phosphopantothenate---cysteine ligase: B5M06_10230.
(4) Pantetheine 4'-phosphate => Dephospho-CoA. ATP + Pantetheine 4'-phosphate <=> Diphosphate + Dephospho-CoA (R03035, EC 2.7.7.3). Catalysed by pantetheine-phosphate adenylyltransferase: B5M06_09090.
(5) Dephospho-CoA => CoA. ATP + Dephospho-CoA <=> ADP + CoA (R00130, EC 2.7.1.24). Catalysed by dephospho-CoA kinase: B5M06_08035.

Reaction sequence 7:
(1) Pimeloyl-[acyl-carrier protein] => 8-Amino-7-oxononanoate. Pimeloyl-[acyl-carrier protein] + L-Alanine <=> 8-Amino-7-oxononanoate + Acyl-carrier protein + CO2 (R10124, EC 2.3.1.47). Catalysed by 8-amino-7-oxononanoate synthase: B5M06_10095.
(2) New starting compound: Pimeloyl-CoA => 8-Amino-7-oxononanoate. Pimeloyl-CoA + L-Alanine <=> 8-Amino-7-oxononanoate + CoA + CO2 (R03210, EC 2.3.1.47). Catalysed by 8-amino-7-oxononanoate synthase: B5M06_10095.
(3) 8-Amino-7-oxononanoate => 7,8-Diaminononanoate. S-Adenosyl-L-methionine + 8-Amino-7-oxononanoate <=> S-Adenosyl-4-methylthio-2-oxobutanoate + 7,8-Diaminononanoate (R03231, EC 2.6.1.62). Catalysed by adenosylmethionine---8-amino-7-oxononanoate aminotransferase: B5M06_10085.
(4) 7,8-Diaminononanoate => Dethiobiotin. ATP + 7,8-Diaminononanoate + CO2 <=> ADP + Orthophosphate + Dethiobiotin (R03182, EC 6.3.3.3). Catalysed by dethiobiotin synthetase: B5M06_10090.
(5) Dethiobiotin => Biotin. Dethiobiotin + Sulfur donor + 2 S-Adenosyl-L-methionine + 2 e- + 2 H+ <=> Biotin + 2 L-Methionine + 2 5'-Deoxyadenosine (R01078, EC 2.8.1.6). Catalysed by biotin synthase: B5M06_10080.

Reaction sequence 8:
(1) GTP => (8S)-3',8-Cyclo-7,8-dihydroguanosine 5'-triphosphate. GTP + S-Adenosyl-L-methionine + Reduced acceptor <=> (8S)-3',8-Cyclo-7,8-dihydroguanosine 5'-triphosphate + 5'-Deoxyadenosine + L-Methionine + Acceptor (R09394, EC 4.1.99.22). Catalysed by GTP 3',8-cyclase: B5M06_00745.
(2) (8S)-3',8-Cyclo-7,8-dihydroguanosine 5'-triphosphate => Precursor Z. (8S)-3',8-Cyclo-7,8-dihydroguanosine 5'-triphosphate + H2O <=> Precursor Z + Diphosphate (R11372, EC 4.6.1.17). Catalysed by cyclic pyranopterin monophosphate synthase: B5M06_05800.
(3) Precursor Z => Molybdopterin. Precursor Z + 2 Thiocarboxy-[sulfur-carrier protein] <=> Molybdopterin + 2 Sulfur-carrier protein (R09395, EC 2.8.1.12). Catalysed by molybdopterin synthase catalytic subunit: B5M06_01850.
(4) Molybdopterin => Adenylated molybdopterin. ATP + Molybdopterin <=> Diphosphate + Adenylated molybdopterin (R09726, EC 2.7.7.75). Catalysed by molybdopterin adenylyltransferase: B5M06_10450.
(5) Adenylated molybdopterin => Molybdoenzyme molybdenum cofactor. Adenylated molybdopterin + Molybdate <=> Molybdoenzyme molybdenum cofactor + AMP + H2O (R09735, EC 2.10.1.1). Catalysed by molybdopterin molybdotransferase: B5M06_01890.

Reaction sequence 9:
(1) IMP => N6-(1,2-Dicarboxyethyl)-AMP. GTP + IMP + L-Aspartate <=> GDP + Orthophosphate + N6-(1,2-Dicarboxyethyl)-AMP (R01135, EC 6.3.4.4). Catalysed by adenylosuccinate synthase: B5M06_01085.
(2) N6-(1,2-Dicarboxyethyl)-AMP => AMP. N6-(1,2-Dicarboxyethyl)-AMP <=> Fumarate + AMP (R01083, EC 4.3.2.2). Catalysed by adenylosuccinate lyase: B5M06_06375.
(3) AMP => ADP. ATP + AMP <=> 2 ADP (R00127, EC 2.7.4.3). Catalysed by adenylate kinase: B5M06_12320.
(4) ADP => ATP. ATP + NDP <=> ADP + Nucleoside triphosphate (R00331, EC 2.7.4.6). Catalysed by nucleoside-diphosphate kinase: B5M06_01155.

Reaction sequence 10:
(1) Octanoyl-[acp] => [Lipoyl-carrier protein E2]-N6-octanoyl-L-lysine. Octanoyl-[acp] + Lipoyl-carrier protein E2 <=> [Lipoyl-carrier protein E2]-N6-octanoyl-L-lysine + Acyl-carrier protein (R12427, EC 2.3.1.181). Catalysed by lipoyl(octanoyl) transferase: B5M06_04790.
(2) [Lipoyl-carrier protein E2]-N6-octanoyl-L-lysine => Enzyme N6-(dihydrolipoyl)lysine. [Lipoyl-carrier protein E2]-N6-octanoyl-L-lysine + [Fe-S] cluster scaffold protein carrying a [4Fe-4S]2+ cluster + 2 S-Adenosyl-L-methionine + 2 Reduced [2Fe-2S] ferredoxin + 8 H+ <=> Enzyme N6-(dihydrolipoyl)lysine + [Fe-S] cluster scaffold protein + 2 Hydrogen sulfide + 4 Fe2+ + 2 L-Methionine + 2 5'-Deoxyadenosine + 2 Oxidized [2Fe-2S] ferredoxin (R12423, EC 2.8.1.8). Catalysed by lipoyl synthase: B5M06_04795.
(3) From the substrate of step 1: Octanoyl-[acp] => [Glycine cleavage system H]-N6-octanoyl-L-lysine. Octanoyl-[acp] + Glycine cleavage system H <=> [Glycine cleavage system H]-N6-octanoyl-L-lysine + Acyl-carrier protein (R12428, EC 2.3.1.181). Catalysed by lipoyl(octanoyl) transferase: B5M06_04790.
(4) [Glycine cleavage system H]-N6-octanoyl-L-lysine => Dihydrolipoylprotein. [Glycine cleavage system H]-N6-octanoyl-L-lysine + [Fe-S] cluster scaffold protein carrying a [4Fe-4S]2+ cluster + 2 S-Adenosyl-L-methionine + 2 Reduced [2Fe-2S] ferredoxin + 8 H+ <=> Dihydrolipoylprotein + [Fe-S] cluster scaffold protein + 2 Hydrogen sulfide + 4 Fe2+ + 2 L-Methionine + 2 5'-Deoxyadenosine + 2 Oxidized [2Fe-2S] ferredoxin (R12424, EC 2.8.1.8). Catalysed by lipoyl synthase: B5M06_04795.

Reaction sequence 11:
(1) L-Glutamate => gamma-L-Glutamyl-L-cysteine. ATP + L-Glutamate + L-Cysteine <=> ADP + Orthophosphate + gamma-L-Glutamyl-L-cysteine (R00894, EC 6.3.2.2). Catalysed by glutamate---cysteine ligase: B5M06_06410, B5M06_11015.
(2) gamma-L-Glutamyl-L-cysteine => Glutathione. ATP + gamma-L-Glutamyl-L-cysteine + Glycine <=> ADP + Orthophosphate + Glutathione (R00497, EC 6.3.2.3). Catalysed by glutathione synthase: B5M06_06420.

Reaction sequence 12 (genes listed for only part of it):
(1) Malonyl-[acyl-carrier protein] => Malonyl-[acp] methyl ester. S-Adenosyl-L-methionine + Malonyl-[acyl-carrier protein] <=> S-Adenosyl-L-homocysteine + Malonyl-[acp] methyl ester (R09543, EC 2.1.1.197). Catalysed by malonyl-CoA O-methyltransferase: B5M06_09035.
(2) Malonyl-[acp] methyl ester => 3-Ketoglutaryl-[acp] methyl ester. Malonyl-[acp] methyl ester + Malonyl-[acyl-carrier protein] <=> 3-Ketoglutaryl-[acp] methyl ester + CO2 + Acyl-carrier protein (R10115, EC 2.3.1.179, 2.3.1.41). Catalysed by 3-oxoacyl-[acyl-carrier-protein] synthase I: B5M06_03375; 3-oxoacyl-[acyl-carrier-protein] synthase II: B5M06_02150.
(3) 3-Ketoglutaryl-[acp] methyl ester => 3-Hydroxyglutaryl-[acp] methyl ester. 3-Ketoglutaryl-[acp] methyl ester + NADPH + H+ <=> 3-Hydroxyglutaryl-[acp] methyl ester + NADP+ (R10116, EC 1.1.1.100). Catalysed by 3-oxoacyl-[acyl-carrier protein] reductase: fabG (B5M06_02160), B5M06_08800.
(4) 3-Hydroxyglutaryl-[acp] methyl ester => Enoylglutaryl-[acp] methyl ester. 3-Hydroxyglutaryl-[acp] methyl ester <=> Enoylglutaryl-[acp] methyl ester + H2O (R10117, EC 4.2.1.59). Catalysed by 3-hydroxyacyl-[acyl-carrier-protein] dehydratase: B5M06_11285.
(5) Enoylglutaryl-[acp] methyl ester => Glutaryl-[acp] methyl ester. Enoylglutaryl-[acp] methyl ester + NADPH + H+ <=> Glutaryl-[acp] methyl ester + NADP+ (R10118, EC 1.3.1.10). Catalysed by enoyl-[acyl-carrier protein] reductase I: B5M06_07385, B5M06_15550.
(6) Glutaryl-[acp] methyl ester => 3-Ketopimeloyl-[acp] methyl ester. Glutaryl-[acp] methyl ester + Malonyl-[acyl-carrier protein] <=> 3-Ketopimeloyl-[acp] methyl ester + CO2 + Acyl-carrier protein (R10119, EC 2.3.1.179, 2.3.1.41). Catalysed by 3-oxoacyl-[acyl-carrier-protein] synthase I: B5M06_03375; 3-oxoacyl-[acyl-carrier-protein] synthase II: B5M06_02150.
(7) 3-Ketopimeloyl-[acp] methyl ester => 3-Hydroxypimeloyl-[acp] methyl ester. 3-Ketopimeloyl-[acp] methyl ester + NADPH + H+ <=> 3-Hydroxypimeloyl-[acp] methyl ester + NADP+ (R10120, EC 1.1.1.100). Catalysed by 3-oxoacyl-[acyl-carrier protein] reductase: fabG, B5M06_08800.
(8) 3-Hydroxypimeloyl-[acp] methyl ester => Enoylpimeloyl-[acp] methyl ester. 3-Hydroxypimeloyl-[acp] methyl ester <=> Enoylpimeloyl-[acp] methyl ester + H2O (R10121, EC 4.2.1.59). Catalysed by 3-hydroxyacyl-[acyl-carrier-protein] dehydratase: B5M06_11285.
(9) Enoylpimeloyl-[acp] methyl ester => Pimeloyl-[acyl-carrier protein] methyl ester. Enoylpimeloyl-[acp] methyl ester + NADPH + H+ <=> Pimeloyl-[acyl-carrier protein] methyl ester + NADP+ (R10122, EC 1.3.1.10). Catalysed by enoyl-[acyl-carrier protein] reductase I: B5M06_07385, B5M06_15550.
(10) Pimeloyl-[acyl-carrier protein] methyl ester => Pimeloyl-[acyl-carrier protein]. Reaction R09725. No gene is listed for this step.

Reaction sequence 13:
(1) L-Glutamine => Carbamoyl phosphate. 2 ATP + L-Glutamine + HCO3- + H2O <=> 2 ADP + Orthophosphate + L-Glutamate + Carbamoyl phosphate (R00575, EC 6.3.5.5). Catalysed by carbamoyl-phosphate synthase large subunit: carB (B5M06_11315); carbamoyl-phosphate synthase small subunit: B5M06_11310.
(2) Carbamoyl phosphate => N-Carbamoyl-L-aspartate. Carbamoyl phosphate + L-Aspartate <=> Orthophosphate + N-Carbamoyl-L-aspartate (R01397, EC 2.1.3.2). Catalysed by aspartate carbamoyltransferase catalytic subunit: B5M06_02660.
(3) N-Carbamoyl-L-aspartate => (S)-Dihydroorotate. (S)-Dihydroorotate + H2O <=> N-Carbamoyl-L-aspartate (R01993, EC 3.5.2.3). Catalysed by dihydroorotase: B5M06_02655, B5M06_03110.
(4) (S)-Dihydroorotate => Orotate. (S)-Dihydroorotate + Quinone <=> Orotate + Hydroquinone (R01868, EC 1.3.5.2). Catalysed by dihydroorotate dehydrogenase: B5M06_15790.
(5) Orotate + 5-Phospho-alpha-D-ribose 1-diphosphate => Orotidine 5'-phosphate. Orotidine 5'-phosphate + Diphosphate <=> Orotate + 5-Phospho-alpha-D-ribose 1-diphosphate (R01870, EC 2.4.2.10). Catalysed by orotate phosphoribosyltransferase: B5M06_05125, B5M06_12550.
(6) Orotidine 5'-phosphate => UMP. Orotidine 5'-phosphate <=> UMP + CO2 (R00965, EC 4.1.1.23). Catalysed by orotidine-5'-phosphate decarboxylase: B5M06_05910.

Reaction sequence 14 (genes listed for only part of it):
(1) Sulfur-carrier protein => Adenylyl-[sulfur-carrier protein]. Reaction R07459. No gene is listed for this step.
(2) Adenylyl-[sulfur-carrier protein] => Thiocarboxy-[sulfur-carrier protein]. Reaction R07461. No gene is listed for this step.
(3) New starting compound: Glycine => Iminoglycine. Glycine + Oxygen <=> Iminoglycine + Hydrogen peroxide (R07463, EC 1.4.3.19). Catalysed by glycine oxidase: B5M06_11350.
(4) 1-Deoxy-D-xylulose 5-phosphate + Iminoglycine + Thiocarboxy-[sulfur-carrier protein] => 2-[(2R,5Z)-2-Carboxy-4-methylthiazol-5(2H)-ylidene]ethyl phosphate. 1-Deoxy-D-xylulose 5-phosphate + Iminoglycine + Thiocarboxy-[sulfur-carrier protein] <=> 2-[(2R,5Z)-2-Carboxy-4-methylthiazol-5(2H)-ylidene]ethyl phosphate + Sulfur-carrier protein + 2 H2O (R10247, EC 2.8.1.10). Catalysed by thiazole synthase: B5M06_11340.
(5) 2-[(2R,5Z)-2-Carboxy-4-methylthiazol-5(2H)-ylidene]ethyl phosphate => 2-(2-Carboxy-4-methylthiazol-5-yl)ethyl phosphate. Reaction R09977. No gene is listed for this step.
(6) New starting compound: Aminoimidazole ribotide => 4-Amino-2-methyl-5-(phosphooxymethyl)pyrimidine. Aminoimidazole ribotide + S-Adenosyl-L-methionine <=> 4-Amino-2-methyl-5-(phosphooxymethyl)pyrimidine + 5'-Deoxyadenosine + L-Methionine + Formate + CO (R03472, EC 4.1.99.17). Catalysed by phosphomethylpyrimidine synthase: B5M06_02325.
(7) 4-Amino-2-methyl-5-(phosphooxymethyl)pyrimidine => 4-Amino-5-hydroxymethyl-2-methylpyrimidine diphosphate. ATP + 4-Amino-2-methyl-5-(phosphooxymethyl)pyrimidine <=> ADP + 4-Amino-5-hydroxymethyl-2-methylpyrimidine diphosphate (R04509, EC 2.7.4.7). Catalysed by hydroxymethylpyrimidine/phosphomethylpyrimidine kinase: B5M06_02705, B5M06_11355.
(8) 4-Amino-5-hydroxymethyl-2-methylpyrimidine diphosphate + 2-(2-Carboxy-4-methylthiazol-5-yl)ethyl phosphate => Thiamin monophosphate. 4-Amino-5-hydroxymethyl-2-methylpyrimidine diphosphate + 2-(2-Carboxy-4-methylthiazol-5-yl)ethyl phosphate <=> Thiamin monophosphate + Diphosphate + CO2 (R10712, EC 2.5.1.3). Catalysed by thiamine-phosphate pyrophosphorylase: B5M06_11335.
(9) Thiamin monophosphate => Thiamin diphosphate. ATP + Thiamin monophosphate <=> ADP + Thiamin diphosphate (R00617, EC 2.7.4.16). Catalysed by thiamine-monophosphate kinase: B5M06_06775.

Reaction sequence 15 (genes listed for only part of it):
(1) D-Erythrose 4-phosphate <=> 4-Phospho-D-erythronate. Reaction R01825. No gene is listed for this step.
(2) 4-Phospho-D-erythronate <=> 2-Oxo-3-hydroxy-4-phosphobutanoate. Reaction R04210. No gene is listed for this step.
(3) 2-Oxo-3-hydroxy-4-phosphobutanoate <=> O-Phospho-4-hydroxy-L-threonine. O-Phospho-4-hydroxy-L-threonine + 2-Oxoglutarate <=> 2-Oxo-3-hydroxy-4-phosphobutanoate + L-Glutamate (R05085, EC 2.6.1.52). Catalysed by phosphoserine aminotransferase: B5M06_12920.
(4) O-Phospho-4-hydroxy-L-threonine => 2-Amino-3-oxo-4-phosphonooxybutyrate. O-Phospho-4-hydroxy-L-threonine + NAD+ <=> 2-Amino-3-oxo-4-phosphonooxybutyrate + NADH + H+ (R05681, EC 1.1.1.262). Catalysed by 4-hydroxythreonine-4-phosphate dehydrogenase: B5M06_07955.
(5) 2-Amino-3-oxo-4-phosphonooxybutyrate => 3-Amino-2-oxopropyl phosphate. 2-Amino-3-oxo-4-phosphonooxybutyrate <=> 3-Amino-2-oxopropyl phosphate + CO2 (R07406, EC 1.1.1.262). Catalysed by 4-hydroxythreonine-4-phosphate dehydrogenase: B5M06_07955.
(6) 3-Amino-2-oxopropyl phosphate => Pyridoxine phosphate. 3-Amino-2-oxopropyl phosphate + 1-Deoxy-D-xylulose 5-phosphate <=> Pyridoxine phosphate + Orthophosphate + 2 H2O (R05838, EC 2.6.99.2). Catalysed by pyridoxine 5-phosphate synthase: B5M06_02095.
(7) Pyridoxine phosphate => Pyridoxal phosphate. Pyridoxine phosphate + Oxygen <=> Hydrogen peroxide + Pyridoxal phosphate (R00278, EC 1.4.3.5). Catalysed by pyridoxamine 5'-phosphate oxidase: B5M06_13635.

Reaction sequence 16 (genes listed for only part of it):
(1) Tetrahydrofolate => 5,10-Methylenetetrahydrofolate. 5,10-Methylenetetrahydrofolate + Glycine + H2O <=> Tetrahydrofolate + L-Serine (R00945, EC 2.1.2.1). Catalysed by glycine hydroxymethyltransferase: glyA (B5M06_11165).
(2) 5,10-Methylenetetrahydrofolate <=> 5,10-Methenyltetrahydrofolate. 5,10-Methylenetetrahydrofolate + NADP+ <=> 5,10-Methenyltetrahydrofolate + NADPH (R01220, EC 1.5.1.5). Catalysed by methylenetetrahydrofolate dehydrogenase (NADP+) / methenyltetrahydrofolate cyclohydrolase: B5M06_15155.
(3) 5,10-Methenyltetrahydrofolate <=> 10-Formyltetrahydrofolate. 5,10-Methenyltetrahydrofolate + H2O <=> 10-Formyltetrahydrofolate + H+ (R01655, EC 3.5.4.9). Catalysed by methylenetetrahydrofolate dehydrogenase (NADP+) / methenyltetrahydrofolate cyclohydrolase: B5M06_15155.
(4) 10-Formyltetrahydrofolate => Tetrahydrofolate. Reaction R00943. No gene is listed for this step.

Reaction sequence 17 (genes listed for only part of it):
(1) L-Valine <=> 3-Methyl-2-oxobutanoic acid. Reaction R01214. No gene is listed for this step.
(2) 3-Methyl-2-oxobutanoic acid => 2-Dehydropantoate. 5,10-Methylenetetrahydrofolate + 3-Methyl-2-oxobutanoic acid + H2O <=> Tetrahydrofolate + 2-Dehydropantoate (R01226, EC 2.1.2.11). Catalysed by 3-methyl-2-oxobutanoate hydroxymethyltransferase: B5M06_13835.
(3) 2-Dehydropantoate => (R)-Pantoate. Reaction R02472. No gene is listed for this step.
(4) New starting compound: L-Aspartate => beta-Alanine. L-Aspartate <=> beta-Alanine + CO2 (R00489, EC 4.1.1.11). Catalysed by aspartate 1-decarboxylase: B5M06_13830.
(5) (R)-Pantoate + beta-Alanine => Pantothenate. ATP + (R)-Pantoate + beta-Alanine <=> AMP + Diphosphate + Pantothenate (R02473, EC 6.3.2.1). Catalysed by pantoate--beta-alanine ligase: B5M06_13840.

Further reactions:
* Uroporphyrinogen III => Precorrin 2. 2 S-Adenosyl-L-methionine + Uroporphyrinogen III <=> 2 S-Adenosyl-L-homocysteine + Precorrin 2 (R03194, EC 2.1.1.107). Catalysed by uroporphyrin-III C-methyltransferase: B5M06_00090, B5M06_10735; uroporphyrin-III C-methyltransferase: B5M06_10140.
* Sirohydrochlorin => Cobalt-sirohydrochlorin. Sirohydrochlorin + Cobalt ion <=> Cobalt-sirohydrochlorin + 2 H+ (R05807, EC 4.99.1.3). Catalysed by sirohydrochlorin cobaltochelatase: B5M06_14005.
* 1,4-Dihydroxy-2-naphthoyl-CoA => 1,4-Dihydroxy-2-naphthoate. 1,4-Dihydroxy-2-naphthoyl-CoA + H2O <=> 1,4-Dihydroxy-2-naphthoate + CoA (R07262, EC 3.1.2.28). Catalysed by 1,4-dihydroxy-2-naphthoyl-CoA hydrolase: B5M06_05375.
* Hydrogenobyrinate a,c diamide => Cob(II)yrinate a,c diamide. Hydrogenobyrinate a,c diamide + Cobalt ion + ATP + H2O <=> Cob(II)yrinate a,c diamide + Orthophosphate + ADP + H+ (R05227, EC 6.6.1.2). Catalysed by cobaltochelatase CobN: B5M06_13800.
* Demethylmenaquinol => Menaquinol. Demethylmenaquinol + S-Adenosyl-L-methionine <=> Menaquinol + S-Adenosyl-L-homocysteine (R09736, EC 2.1.1.163). Catalysed by demethylmenaquinone methyltransferase / 2-methoxy-6-polyprenyl-1,4-benzoquinol methylase: B5M06_08180.
* 4-Hydroxybenzoate + all-trans-Polyprenyl diphosphate => 4-Hydroxy-3-polyprenylbenzoate. all-trans-Polyprenyl diphosphate + 4-Hydroxybenzoate <=> 4-Hydroxy-3-polyprenylbenzoate + Diphosphate (R05000, EC 2.5.1.39). Catalysed by 4-hydroxybenzoate polyprenyltransferase: B5M06_06915.
* 2-Polyprenyl-6-hydroxyphenol => 2-Polyprenyl-6-methoxyphenol. 2-Polyprenyl-6-hydroxyphenol + S-Adenosyl-L-methionine <=> 2-Polyprenyl-6-methoxyphenol + S-Adenosyl-L-homocysteine (R08769, EC 2.1.1.222). Catalysed by 2-polyprenyl-6-hydroxyphenyl methylase / 3-demethylubiquinone-9 3-methyltransferase: B5M06_15010.
* 2-Methoxy-6-all-trans-polyprenyl-1,4-benzoquinol => 5-Methoxy-2-methyl-3-(all-trans-polyprenyl)benzene-1,4-diol. S-Adenosyl-L-methionine + 2-Methoxy-6-all-trans-polyprenyl-1,4-benzoquinol <=> S-Adenosyl-L-homocysteine + 5-Methoxy-2-methyl-3-(all-trans-polyprenyl)benzene-1,4-diol (R09737, EC 2.1.1.201). Catalysed by demethylmenaquinone methyltransferase / 2-methoxy-6-polyprenyl-1,4-benzoquinol methylase: B5M06_08180.
* 3-Demethylubiquinol => Ubiquinol. S-Adenosyl-L-methionine + 3-Demethylubiquinol <=> S-Adenosyl-L-homocysteine + Ubiquinol (R12657, EC 2.1.1.64). Catalysed by 2-polyprenyl-6-hydroxyphenyl methylase / 3-demethylubiquinone-9 3-methyltransferase: B5M06_15010.
* Coproporphyrin III => Fe-coproporphyrin III. Fe-coproporphyrin III + 2 H+ <=> Coproporphyrin III + Fe2+ (R11329, EC 4.99.1.9). Catalysed by protoporphyrin/coproporphyrin ferrochelatase: B5M06_16670.
* L-Formylkynurenine => L-Kynurenine. L-Formylkynurenine + H2O <=> Formate + L-Kynurenine (R01959, EC 3.5.1.9). Catalysed by arylformamidase: B5M06_09855.
* Quinolinate => Nicotinate D-ribonucleotide. Nicotinate D-ribonucleotide + Diphosphate + CO2 <=> Quinolinate + 5-Phospho-alpha-D-ribose 1-diphosphate (R03348, EC 2.4.2.19). Catalysed by nicotinate-nucleotide pyrophosphorylase (carboxylating): B5M06_02780.
* Deamino-NAD+ => NAD+. ATP + Deamino-NAD+ + L-Glutamine + H2O <=> AMP + Diphosphate + NAD+ + L-Glutamate (R00257, EC 6.3.5.1). Catalysed by NAD+ synthase (glutamine-hydrolysing): B5M06_00720.
* D-Glucose 1-phosphate => UDP-glucose. UTP + D-Glucose 1-phosphate <=> Diphosphate + UDP-glucose (R00289, EC 2.7.7.9). Catalysed by UTP--glucose-1-phosphate uridylyltransferase: B5M06_10125.
* 8-Amino-7-(carboxyamino)nonanoate => Dethiobiotin. 8-Amino-7-(carboxyamino)nonanoate + ATP <=> Dethiobiotin + ADP + Orthophosphate (R12934, EC 6.3.3.3). Catalysed by dethiobiotin synthetase: B5M06_10090.
* Heme => Heme O. Heme + H2O + trans,trans-Farnesyl diphosphate <=> Heme O + Diphosphate (R07411, EC 2.5.1.141). Catalysed by heme o synthase: B5M06_07595.
* Heme O => Heme A. Heme O + H2O + 2 Acceptor <=> Heme A + 2 Reduced acceptor (R07412, EC 1.17.99.9). Catalysed by heme a synthase: B5M06_07600.
* GTP => 7,8-Dihydroneopterin 3'-triphosphate. GTP + H2O <=> 7,8-Dihydroneopterin 3'-triphosphate + Formate (R00424, EC 3.5.4.16). Catalysed by GTP cyclohydrolase IA: B5M06_03015.
* 4-Methyl-5-(2-phosphooxyethyl)thiazole + 4-Amino-5-hydroxymethyl-2-methylpyrimidine diphosphate => Thiamin monophosphate. 4-Amino-5-hydroxymethyl-2-methylpyrimidine diphosphate + 4-Methyl-5-(2-phosphooxyethyl)thiazole <=> Diphosphate + Thiamin monophosphate (R03223, EC 2.5.1.3). Catalysed by thiamine-phosphate pyrophosphorylase: B5M06_11335.
* NAD+ => NADP+. ATP + NAD+ <=> ADP + NADP+ (R00104, EC 2.7.1.23). Catalysed by NAD+ kinase: B5M06_02905.
* Dihydrofolate <=> Folate. Dihydrofolate + NAD+ <=> Folate + NADH + H+ (R02235, EC 1.5.1.3). Catalysed by dihydrofolate reductase: B5M06_11110.
* Folate => Tetrahydrofolate. Tetrahydrofolate + 2 NAD+ <=> Folate + 2 NADH + 2 H+ (R00937, EC 1.5.1.3). Catalysed by dihydrofolate reductase: B5M06_11110.
* Tetrahydrofolate <=> THF-L-glutamate. ATP + Tetrahydrofolate + L-Glutamate <=> ADP + Orthophosphate + THF-L-glutamate (R00942, EC 6.3.2.17). Catalysed by dihydrofolate synthase / folylpolyglutamate synthase: B5M06_16285.
* Folate => Tetrahydrofolate. Tetrahydrofolate + 2 NADP+ <=> Folate + 2 NADPH + 2 H+ (R00940, EC 1.5.1.3). Catalysed by dihydrofolate reductase: B5M06_11110.
* Dihydrofolate <=> Folate. Dihydrofolate + NADP+ <=> Folate + NADPH + H+ (R02236, EC 1.5.1.3). Catalysed by dihydrofolate reductase: B5M06_11110.
* Thiamine => 5-(2-Hydroxyethyl)-4-methylthiazole + 4-Amino-5-hydroxymethyl-2-methylpyrimidine. Thiamine + H2O <=> 4-Amino-5-hydroxymethyl-2-methylpyrimidine + 5-(2-Hydroxyethyl)-4-methylthiazole + H+ (R02133, EC 3.5.99.2). Catalysed by thiaminase (transcriptional activator TenA): B5M06_08470, B5M06_13730.
* 4-Amino-5-hydroxymethyl-2-methylpyrimidine => 4-Amino-2-methyl-5-(phosphooxymethyl)pyrimidine. ATP + 4-Amino-5-hydroxymethyl-2-methylpyrimidine <=> ADP + 4-Amino-2-methyl-5-(phosphooxymethyl)pyrimidine (R03471, EC 2.7.1.49). Catalysed by hydroxymethylpyrimidine/phosphomethylpyrimidine kinase: B5M06_02705, B5M06_11355.
* Enzyme N6-(dihydrolipoyl)lysine <=> Enzyme N6-(lipoyl)lysine. Enzyme N6-(dihydrolipoyl)lysine + NAD+ <=> Enzyme N6-(lipoyl)lysine + NADH + H+ (R07618, EC 1.8.1.4). Catalysed by dihydrolipoyl dehydrogenase: B5M06_15130, B5M06_15830.
* Pyridoxal <=> Pyridoxal phosphate. ATP + Pyridoxal <=> ADP + Pyridoxal phosphate (R00174, EC 2.7.1.35). Catalysed by pyridoxine kinase: B5M06_05095.
* L-Methionine => S-Adenosyl-L-methionine. Orthophosphate + Diphosphate + S-Adenosyl-L-methionine <=> ATP + L-Methionine + H2O (R00177, EC 2.5.1.6). Catalysed by S-adenosylmethionine synthetase: B5M06_03685.
* Nicotinate => Nicotinate D-ribonucleotide. Nicotinate D-ribonucleotide + Diphosphate + ADP + Orthophosphate <=> Nicotinate + 5-Phospho-alpha-D-ribose 1-diphosphate + ATP + H2O + H+ (R01724, EC 6.3.4.21). Catalysed by nicotinate phosphoribosyltransferase: B5M06_03700, B5M06_11820.
* Cob(I)alamin => Cobamide coenzyme. ATP + Cob(I)alamin <=> Triphosphate + Cobamide coenzyme (R01492, EC 2.5.1.17). Catalysed by cob(I)alamin adenosyltransferase: B5M06_05350, B5M06_15625; cob(I)alamin adenosyltransferase: B5M06_11785.
* Pyridoxine <=> Pyridoxine phosphate. ATP + Pyridoxine <=> ADP + Pyridoxine phosphate (R01909, EC 2.7.1.35). Catalysed by pyridoxine kinase: B5M06_05095.
* 3-(4-Hydroxyphenyl)pyruvate => Homogentisate. 3-(4-Hydroxyphenyl)pyruvate + Oxygen <=> Homogentisate + CO2 (R02521, EC 1.13.11.27). Catalysed by 4-hydroxyphenylpyruvate dioxygenase: B5M06_13665.
* L-Cysteine => [Enzyme]-S-sulfanylcysteine. [Enzyme]-cysteine + L-Cysteine <=> [Enzyme]-S-sulfanylcysteine + L-Alanine (R07460, EC 2.8.1.7). Catalysed by cysteine desulfurase: B5M06_15725.
* Reduced FMN => Dimethylbenzimidazole. Reduced FMN + Oxygen <=> Dimethylbenzimidazole + D-Erythrose 4-phosphate + H2O (R09083, EC 1.13.11.79). Catalysed by 5,6-dimethylbenzimidazole synthase: B5M06_11790.
* 7,8-Dihydrobiopterin => Tetrahydrobiopterin. Tetrahydrobiopterin + NADP+ <=> 7,8-Dihydrobiopterin + NADPH + H+ (R11765, EC 1.5.1.3). Catalysed by dihydrofolate reductase: B5M06_11110.
* THF-polyglutamate <=> THF-polyglutamate. ATP + THF-polyglutamate(n) + L-Glutamate <=> ADP + Orthophosphate + THF-polyglutamate(n+1) (R04241, EC 6.3.2.17). Catalysed by dihydrofolate synthase / folylpolyglutamate synthase: B5M06_16285.

The pathway described above: Biosynthesis of cofactors - Comamonas kerstersii
KEGG pathway cke01240
Class: Pathway map

Modules complete in this genome:
* Riboflavin biosynthesis, plants and bacteria, GTP => riboflavin/FMN/FAD (M00125)
* Tetrahydrofolate biosynthesis, GTP => THF (M00126)
* Adenine ribonucleotide biosynthesis, IMP => ADP,ATP (M00049)
* Pyrimidine ribonucleotide biosynthesis, UMP => UDP/UTP,CDP/CTP (M00052)
* Glutathione biosynthesis, glutamate => glutathione (M00118)
* Coenzyme A biosynthesis, pantothenate => CoA (M00120)
* Heme biosynthesis, plants and bacteria, glutamate => heme (M00121)
* Cobalamin biosynthesis, cobyrinate a,c-diamide => cobalamin (M00122)
* Biotin biosynthesis, pimeloyl-ACP/CoA => biotin (M00123)
* Lipoic acid biosynthesis, plants and bacteria, octanoyl-ACP => dihydrolipoyl-E2/H (M00881)
* Molybdenum cofactor biosynthesis, GTP => molybdenum cofactor (M00880)
